160422_test (tlawrence3/Tasmanian-Devil): Alanine and Aspartate Metabolism
Organism: Saccharomyces cerevisiae S288C
7 reactions and 9 genes.
The model file names no subsystems; reactions are grouped by the subsystem or pathway that their identifiers have in BiGG, VMH, KEGG or MetaCyc, so a group may be only a fragment of its pathway.

reaction | equation | compartment | EC | gene rule | PMID
R_ALATA_L: L-alanine transaminase | 2_Oxoglutarate + L_Alanine ⇌ L_Glutamate + Pyruvate | cytosol | 2.6.1.2 | ALT2 [YDR111C] | -
R_ASPTA: Aspartate transaminase | 2_Oxoglutarate + L_Aspartate ⇌ L_Glutamate + Oxaloacetate | cytosol | 2.6.1.1 | AAT2 [YLR027C] | -
R_ASADi | 4 Phospho L aspartate + H + Nicotinamide adenine dinucleotide phosphate reduced → L Aspartate 4 semialdehyde + NADP+ + Phosphate | cytosol | - | HOM2 [YDR158W] | -
R_ASPTAm: Aspartate transaminase | 2_Oxoglutarate + L_Aspartate ⇌ L_Glutamate + Oxaloacetate | mitochondrion | 2.6.1.1 | AAT1 [YKL106W] | -
R_ARGSSr | L_Aspartate + ATP + L_Citrulline ⇌ AMP + N omega L Arginino succinate + H + Diphosphate | cytosol | - | ARG1 [YOL058W] | -
R_ASNN: L-asparaginase | L_Asparagine + H2O → L_Aspartate + Ammonium | cytosol | 3.5.1.1, 3.5.1.38, 3.5.5.4 | ASP1 [YDR321W] | -
R_ASNS1: Asparagine synthase (glutamine-hydrolysing) | L_Aspartate + ATP + L_Glutamine + H2O → AMP + L_Asparagine + L_Glutamate + H + Diphosphate | cytosol | 6.3.5.4 | YML096W or ASN2 [YGR124W] or ASN1 [YPR145W] | -

Genes: ALT2, ARG1, HOM2, ASP1, YML096W, ASN2, ASN1, AAT2, AAT1